One subsystem of KBase model GCF_000213805.1, a genome-scale metabolic model of Pseudomonas fulva 12-X: 7 reactions and 7 genes.
The model file names no subsystems; reactions are grouped by the subsystem or pathway that their identifiers have in BiGG, VMH, KEGG or MetaCyc, so a group may be only a fragment of its pathway.

1. L-gulono-1,4-lactone:oxygen 2-oxidoreductase, EC 1.1.3.8
   O2 + L-Gulonolactone -> H2O2 + L-xylo-Hexulonolactone  (cytosol)
   Genes: PSEFU_RS11660
   KEGG R03184

2. rxn00449, EC 1.1.3.8
   L-Ascorbate + H+ <-> L-xylo-Hexulonolactone  (cytosol)
   Genes: PSEFU_RS11660
   KEGG R00647

3. galactarate hydro-lyase (5-dehydro-4-deoxy-D-glucarate-forming), EC 4.2.1.42
   D-Mucic acid -> H2O + 5-Dehydro-4-deoxy-D-glucarate  (cytosol)
   Genes: PSEFU_RS05030
   KEGG R05608

4. 5-Dehydro-4-deoxy-D-glucarate hydro-lyase (decarboxylating), EC 4.2.1.41
   H+ + 5-Dehydro-4-deoxy-D-glucarate -> H2O + CO2 + 2,5-Dioxopentanoate  (cytosol)
   Genes: PSEFU_RS04985 and PSEFU_RS05010
   KEGG R02279

5. L-Arabinonate hydro-lyase, EC 4.2.1.25
   L-Arabinonate -> H2O + 2-Dehydro-3-deoxy-L-pentonate  (cytosol)
   Genes: PSEFU_RS12485
   KEGG R02522

6. D-glucarate hydro-lyase, EC 4.2.1.40
   D-Glucarate -> H2O + 2-Dehydro-3-deoxy-D-glucarate  (cytosol)
   Genes: PSEFU_RS09000 and PSEFU_RS04165
   KEGG R08056

7. D-Glucarate hydro-lyase, EC 4.2.1.40
   D-Glucarate -> H2O + 5-Dehydro-4-deoxy-D-glucarate  (cytosol)
   Genes: PSEFU_RS09000 and PSEFU_RS04165
   KEGG R02752

Genes: PSEFU_RS11660, PSEFU_RS05030, PSEFU_RS04985, PSEFU_RS05010, PSEFU_RS12485, PSEFU_RS09000, PSEFU_RS04165

Subsystem: Ascorbate and aldarate metabolism